ViNE_precursor (diCenzo-GC/ViNE_Reconstruction): allantoin degradation to ureidoglycolate II (ammonia producing)
Organism: an organism or community that the file does not name
5 reactions and 5 genes.

1. allantoinase
   NoduleI_S-ALLANTOIN + NoduleI_WATER -> NoduleI_PROTON + NoduleI_ALLANTOATE  (R)
   Genes: NoduleI_MtrunA17Chr2g0281821

2. allantoinase
   NoduleIId_S-ALLANTOIN + NoduleIId_WATER -> NoduleIId_PROTON + NoduleIId_ALLANTOATE  (R)
   Genes: NoduleIId_MtrunA17Chr2g0281821

3. allantoinase
   NoduleIIp_S-ALLANTOIN + NoduleIIp_WATER -> NoduleIIp_PROTON + NoduleIIp_ALLANTOATE  (R)
   Genes: NoduleIIp_MtrunA17Chr2g0281821

4. allantoinase
   NoduleIZ_S-ALLANTOIN + NoduleIZ_WATER -> NoduleIZ_PROTON + NoduleIZ_ALLANTOATE  (R)
   Genes: NoduleIZ_MtrunA17Chr2g0281821

5. allantoinase
   NoduleIII_S-ALLANTOIN + NoduleIII_WATER -> NoduleIII_PROTON + NoduleIII_ALLANTOATE  (R)
   Genes: NoduleIII_MtrunA17Chr2g0281821

Genes: NoduleI_MtrunA17Chr2g0281821, NoduleIId_MtrunA17Chr2g0281821, NoduleIIp_MtrunA17Chr2g0281821, NoduleIZ_MtrunA17Chr2g0281821, NoduleIII_MtrunA17Chr2g0281821